Pentose phosphate pathway in Eggerthella lenta
Subsystem of 84112.0 (lanl/friendlyNets), a genome-scale metabolic model of Eggerthella lenta. It holds 10 reactions and 7 genes.
The model file names no subsystems; reactions are grouped by the subsystem or pathway that their identifiers have in BiGG, VMH, KEGG or MetaCyc, so a group may be only a fragment of its pathway.

- beta-D-Glucose + NAD ⇌ Gluconolactone + NADH + H+ in the cytosol. beta-D-Glucose:NAD+ 1-oxoreductase (EC 1.1.1.118, 1.1.1.47), encoded by BDF40171.1.
- NADP + beta-D-Glucose ⇌ NADPH + H+ + Gluconolactone in the cytosol. beta-D-Glucose:NADP+ 1-oxoreductase (EC 1.1.1.119, 1.1.1.47), encoded by BDF40171.1.
- Sedoheptulose7-phosphate + Glyceraldehyde3-phosphate ⇌ D-Erythrose4-phosphate + D-fructose-6-phosphate in the cytosol. sedoheptulose-7-phosphate:D-glyceraldehyde-3-phosphate glyceronetransferase (EC 2.2.1.2), encoded by BDF41840.1.
- Glyceraldehyde3-phosphate + Sedoheptulose7-phosphate ⇌ ribose-5-phosphate + D-Xylulose5-phosphate in the cytosol. Sedoheptulose-7-phosphate:D-glyceraldehyde-3-phosphate glycolaldehyde transferase (EC 2.2.1.1), encoded by BDF40989.1 or BDF40988.1.
- ribose-5-phosphate ⇌ D-Ribulose5-phosphate in the cytosol. D-ribose-5-phosphate aldose-ketose-isomerase (EC 5.3.1.6), encoded by BDF41889.1.
- D-Ribulose5-phosphate ⇌ D-Xylulose5-phosphate in the cytosol. D-Ribulose-5-phosphate 3-epimerase (EC 5.1.3.1), encoded by BDF41596.1.
- Formaldehyde + D-Ribulose5-phosphate → D-arabino-6-Phospho-hex-3-ulose in the cytosol. D-arabino-hex-3-ulose-6-phosphate formaldehyde-lyase (D-ribulose-5-phosphate-forming) (EC 4.1.2.43), no gene assigned.
- D-arabino-6-Phospho-hex-3-ulose → 6-O-phosphonato-beta-D-fructofuranose in the cytosol. D-arabino-hex-3-ulose-6-phosphate isomerase (EC 5.3.1.27), no gene assigned.
- ATP + ribose-5-phosphate ⇌ AMP + H+ + PRPP in the cytosol. ATP:D-ribose-5-phosphate diphosphotransferase (EC 2.7.6.1), encoded by BDF42457.1.
- Glyceraldehyde3-phosphate + Sedoheptulose7-phosphate → D-Erythrose4-phosphate + 6-O-phosphonato-beta-D-fructofuranose in the cytosol. TRANSALDOL-RXN (EC 2.2.1.2), no gene assigned.

Genes: BDF40171.1, BDF41889.1, BDF41596.1, BDF41840.1, BDF42457.1, BDF40989.1, BDF40988.1